# Cardiolipin Biosynthesis CL(20:4(5Z,8Z,11Z,14Z)/18:1(9Z)/16:1(9Z)/20:3(11Z,14Z,17Z)) (SMP0240912)

Organism: Homo sapiens
Category: Metabolite Pathway / Metabolic

## Summary
Cardiolipin (CL) is an important component of the inner mitochondrial membrane where it constitutes about 20% of the total lipid composition. It is essential for the optimal function of numerous enzymes that are involved in mitochondrial energy metabolism (Wikipedia). Cardiolipin biosynthesis occurs mainly in the mitochondria, but there also exists an alternative synthesis route for CDP-diacylglycerol that takes place in the endoplasmic reticulum. This second route may supplement this pathway. All membrane-localized enzymes are coloured dark green in the image. First, dihydroxyacetone phosphate (or glycerone phosphate) from glycolysis is used by the cytosolic enzyme glycerol-3-phosphate dehydrogenase [NAD(+)] to synthesize sn-glycerol 3-phosphate. Second, the mitochondrial outer membrane enzyme glycerol-3-phosphate acyltransferase esterifies an acyl-group to the sn-1 position of sn-glycerol 3-phosphate to form 1-acyl-sn-glycerol 3-phosphate (lysophosphatidic acid or LPA). Third, the enzyme 1-acyl-sn-glycerol-3-phosphate acyltransferase converts LPA into phosphatidic acid (PA or 1,2-diacyl-sn-glycerol 3-phosphate) by esterifying an acyl-group to the sn-2 position of the glycerol backbone. PA is then transferred to the inner mitochondrial membrane to continue cardiolipin synthesis. Fourth, magnesium-dependent phosphatidate cytidylyltransferase catalyzes the conversion of PA into CDP-diacylglycerol. Fifth, CDP-diacylglycerol--glycerol-3-phosphate 3-phosphatidyltransferase synthesizes phosphatidylglycerophosphate (PGP). Sixth, phosphatidylglycerophosphatase and protein-tyrosine phosphatase dephosphorylates PGP to form phosphatidylglycerol (PG). Last, cardiolipin synthase catalyzes the synthesis of cardiolipin by transferring a phosphatidyl group from a second CDP-diacylglycerol to PG. It requires a divalent metal cation cofactor.

## Proteins
Glycerol-3-phosphate dehydrogenase [NAD(+)], cytoplasmic (GPD1, P21695); 1-Acyl-sn-glycerol-3-phosphate acyltransferase epsilon (AGPAT5, Q9NUQ2); Phosphatidate cytidylyltransferase 2 (CDS2, O95674); CDP-diacylglycerol--glycerol-3-phosphate 3-phosphatidyltransferase, mitochondrial (PGS1, Q32NB8); Phosphatidylglycerophosphatase and protein-tyrosine phosphatase 1 (PTPMT1, Q8WUK0); Cardiolipin synthase (CRLS1, Q9UJA2); Glycerol-3-phosphate acyltransferase

## Genes in the diagram
GPAM

## Metabolites
Arachidonyl-CoA; CDP-DG(20:4(5Z,8Z,11Z,14Z)/18:1(9Z)); Coenzyme A; Cytidine monophosphate; Cytidine triphosphate; Dihydroxyacetone phosphate; Glycerol 3-phosphate; Hydrogen Ion; LysoPA(20:4(5Z,8Z,11Z,14Z)/0:0); NAD; NADH; Oleoyl-CoA; PA(20:4(5Z,8Z,11Z,14Z)/18:1(9Z)); PG(16:0/16:0); PGP(20:4(5Z,8Z,11Z,14Z)/18:1(9Z)); Phosphate; Pyrophosphate; Water

## Reactions among these elements
1. Dihydroxyacetone phosphate + NADH => Glycerol 3-phosphate + NAD; catalysed by Glycerol-3-phosphate dehydrogenase [NAD(+)], cytoplasmic (GPD1)
2. Arachidonyl-CoA + Glycerol 3-phosphate => Coenzyme A + LysoPA(20:4(5Z,8Z,11Z,14Z)/0:0); catalysed by Glycerol-3-phosphate acyltransferase (GPAM)
3. LysoPA(20:4(5Z,8Z,11Z,14Z)/0:0) + Oleoyl-CoA => PA(20:4(5Z,8Z,11Z,14Z)/18:1(9Z)) + Coenzyme A; catalysed by 1-Acyl-sn-glycerol-3-phosphate acyltransferase epsilon (AGPAT5)
4. Cytidine triphosphate + PA(20:4(5Z,8Z,11Z,14Z)/18:1(9Z)) => Pyrophosphate + CDP-DG(20:4(5Z,8Z,11Z,14Z)/18:1(9Z)); catalysed by Phosphatidate cytidylyltransferase 2 (CDS2)
5. CDP-DG(20:4(5Z,8Z,11Z,14Z)/18:1(9Z)) + Glycerol 3-phosphate => PGP(20:4(5Z,8Z,11Z,14Z)/18:1(9Z)) + Cytidine monophosphate; catalysed by CDP-diacylglycerol--glycerol-3-phosphate 3-phosphatidyltransferase, mitochondrial (PGS1)

## References
PMID 16678169, PMID 21173190, PMID 22409430, PMID 18238778, PMID 16460752, PMID 24549054, PMID 7772607, PMID 14702039, PMID 17974005